# Nitrogen cycle - Pseudomonas imrae
KEGG pathway pim01310
Organism: Pseudomonas imrae (Prokaryotes > Bacteria > other Gammaproteobacteria > Pseudomonas)
Genes are placed on KEGG's reference pathway by orthology. The organism may not use every step.
Only part of this genome's gene assignments is listed here.
Class: Pathway map

Assimilatory nitrate reduction, nitrate => ammonia (module M00531, complete in this genome):
1. Nitrate => Nitrite. Nitrite + Acceptor + H2O <=> Nitrate + Reduced acceptor (R00798, EC 1.7.99.-). Catalysed by nitrate reductase / nitrite oxidoreductase, beta subunit: narH (OQ460_11400); assimilatory nitrate reductase catalytic subunit: OQ460_08240; nitrate reductase gamma subunit: narI (OQ460_11410).
2. Nitrite => Ammonia. Ammonia + 3 NAD+ + 2 H2O <=> Nitrite + 3 NADH + 3 H+ (R00787, EC 1.7.1.4). Catalysed by nitrite reductase [NAD(P)H] large subunit: nirB (OQ460_08250). Alternatively: Ammonia + 3 NADP+ + 2 H2O <=> Nitrite + 3 NADPH + 3 H+ (R00789, EC 1.7.1.4). Catalysed by nitrite reductase [NAD(P)H] large subunit: nirB.

Further reactions:
  Nitrate => Nitrite. Nitrate + Hydroquinone <=> Nitrite + Quinone + H2O (R09497, EC 1.7.5.1). Catalysed by nitrate reductase / nitrite oxidoreductase, beta subunit: narH; nitrate reductase gamma subunit: narI.

Modules complete in this genome:
  Assimilatory nitrate reduction, nitrate => ammonia (M00531)
